One subsystem of 34105.52 (emmamglass/PATHGENN), a genome-scale metabolic model of Streptobacillus moniliformis: 6 reactions and 4 genes.
The model file names no subsystems; reactions are grouped by the subsystem or pathway that their identifiers have in BiGG, VMH, KEGG or MetaCyc, so a group may be only a fragment of its pathway.
Identifiers like erm:EYR00_14860 are KEGG genes, often of other species, which seem to stand in for this genome's matching genes.

1. Hydroxylamine Reductase (Nadh), EC 1.7.1.10, 1.7.99.1
   Hydroxylamine + NADH + 2 H+ => H2O + NAD + NH3  (cytosol)
   Genes: erm:EYR00_14860

2. ATP:carbamate phosphotransferase, EC 2.7.2.2
   Carbamate + ATP <=> ADP + Carbamoylphosphate  (cytosol)
   Genes: smf:Smon_0183

3. ethylnitronate:oxygen 2-oxidoreductase (nitrite-forming), EC 1.13.12.16
   Ethylnitronate + O2 + H+ + FMNH2 <=> H2O + FMN + Acetaldehyde + Nitrite  (cytosol)
   Genes: amij:EQM06_11510

4. ammonium-hydroxide:NADP+ oxidoreductase, EC 1.7.1.4
   Nitrite + 3 NADH + 4 H+ => NH4OH + H2O + 3 NAD  (cytosol)
   Genes: twi:Thewi_0872

5. Ammonia:ferredoxin oxidoreductase, EC 1.7.7.1
   2 H2O + NH3 + 6 Oxidizedferredoxin <=> 7 H+ + Nitrite + 6 Reducedferredoxin  (cytosol)

6. reduced ferredoxin:dinitrogen oxidoreductase (ATP-hydrolysing), EC 1.18.6.1
   16 H2O + 16 ATP + N2 + 8 Reducedferredoxin <=> H2 + 16 ADP + 16 Phosphate + 2 NH3 + 6 H+ + 8 Oxidizedferredoxin  (cytosol)

Subsystem: Nitrogen metabolism